Pathway: Peroxisome - Bacillus sp. FJAT-18017
KEGG pathway bacf04146
Organism: Bacillus sp. FJAT-18017 (Prokaryotes > Bacteria > Bacilli > Bacillus)
The steps and any description are KEGG's general ones. This genome's genes are matched to them by orthology.
Only part of this genome's gene assignments is listed here.
Class: Cellular Processes > Transport and catabolism

Peroxisomes are essential organelles that play a key role in redox signalling and lipid homeostasis. They contribute to many crucial metabolic processes such as fatty acid oxidation, biosynthesis of ether lipids and free radical detoxification. The biogenesis of peroxisomes starts with the early peroxins PEX3, PEX16 and PEX19 and proceeds via several steps. The import of membrane proteins into peroxisomes needs PEX19 for recognition, targeting and insertion via docking at PEX3. Matrix proteins in the cytosol are recognized by peroxisomal targeting signals (PTS) and transported to the docking complex at the peroxisomal membrane. Peroxisomes' deficiencies lead to severe and often fatal inherited peroxisomal disorders (PD). PDs are usually classified in two groups. The first group is disorders of peroxisome biogenesis which include Zellweger syndrome, and the second group is single peroxisomal enzyme deficiencies.

[Genes]
- AM500_09815: hydroxymethylglutaryl-CoA lyase [K01640; EC 4.1.3.4]
- AM500_05845: catalase [K03781; EC 1.11.1.6]
- AM500_12590: catalase [K03781; EC 1.11.1.6]
- AM500_11265: superoxide dismutase [K04564; EC 1.15.1.1]
